Escherichia coli (SysBioChalmers/MESBcourse): Folate Metabolism
Organism: Escherichia coli
9 reactions and 10 genes.

- Glycolaldehyde + H2O + NAD+ -> Glycolate + 2 H+ + NADH in the cytoplasm. Glycolaldehyde dehydrogenase (EC 1.2.1.21), encoded by ECD_01370.
- 5-Formyltetrahydrofolate + H+ -> H2O + 5,10-Methenyltetrahydrofolate in the cytoplasm. Aminomethyltransferase (EC 2.1.2.10), encoded by ECD_02743.
- H2O + 5,10-Methenyltetrahydrofolate <-> 10-Formyltetrahydrofolate + H+ in the cytoplasm. methenyltetrahydrofolate cyclohydrolase (EC 1.5.1.15, 3.5.4.9), encoded by ECD_00479.
- 10-Formyltetrahydrofolate + H2O -> Formate + H+ + 5,6,7,8-Tetrahydrofolate in the cytoplasm. formyltetrahydrofolate deformylase (EC 3.5.1.10), encoded by ECD_01208.
- ATP + Formate + 5,6,7,8-Tetrahydrofolate -> 10-Formyltetrahydrofolate + ADP + Phosphate in the cytoplasm. formate-tetrahydrofolate ligase (EC 6.3.4.3), no gene assigned.
- Glycine + NAD+ + 5,6,7,8-Tetrahydrofolate -> CO2 + 5,10-Methylenetetrahydrofolate + NADH + Ammonium in the cytoplasm. Glycine Cleavage System (EC 1.4.4.2, 1.8.1.4, 2.1.2.10), encoded by ECD_02736 and ECD_02735 and ECD_02737 and ECD_00115.
- 5,10-Methylenetetrahydrofolate + NADP+ <-> 5,10-Methenyltetrahydrofolate + NADPH in the cytoplasm. methylenetetrahydrofolate dehydrogenase (NADP) (EC 1.5.1.5), encoded by ECD_00479.
- H2O + 5,10-Methenyltetrahydrofolate -> 5-Formyltetrahydrofolate + H+ in the cytoplasm. Tetrahydrofolate aminomethyltransferase (EC 2.1.2.10), encoded by ECD_02443.
- 2 H+ + 5,10-Methylenetetrahydrofolate + NADH -> 5-Methyltetrahydrofolate + NAD+ in the cytoplasm. 5,10-methylenetetrahydrofolate reductase (NADH) (EC 1.5.1.20), encoded by ECD_03827.

Genes: ECD_02743, ECD_01208, ECD_01370, ECD_02736, ECD_02735, ECD_02737, ECD_00115, ECD_00479, ECD_03827, ECD_02443